AGORA2 Enterococcus faecalis TX2137: Ascorbate and aldarate metabolism
Organism: Enterococcus faecalis TX2137
4 reactions and 6 genes.

1. L-ascorbate 6-phosphate lactonase (ASCBPL), EC 3.1.1.-
   L-ascorbate-6-phosphate + H2O => 3-keto-L-gulonate-6-phosphate + H+  (cytosol)
   Genes: HMPREF9494_RS04105

2. galactarate dehydratase (GALCTD), EC 4.2.1.42
   D-Galactarate => 5-Dehydro-4-deoxy-D-glucarate + H2O  (cytosol)
   Genes: HMPREF9494_RS14925 or WP_002378507.1 or HMPREF9494_RS14835 or WP_002378515.1

3. glucarate dehydratase (GLCRD), EC 4.2.1.40
   D-glucarate(2-) => 5-Dehydro-4-deoxy-D-glucarate + H2O  (cytosol)
   Genes: WP_002356826.1

4. D-glucarate hydro-lyase (GLCRHL), EC 4.2.1.40
   D-glucarate(2-) => 2-Dehydro-3-deoxy-D-glucarate + H2O  (cytosol)
   Genes: WP_002356826.1

Genes: HMPREF9494_RS04105, HMPREF9494_RS14925, WP_002378507.1, HMPREF9494_RS14835, WP_002378515.1, WP_002356826.1